Flavonoid, isoflavonoid, and polyphenol metabolism in Streptococcus mutans 3SN1
Subsystem of AGORA2 Streptococcus mutans 3SN1, a genome-scale metabolic model of Streptococcus mutans 3SN1, version 2.01. It holds 15 reactions and 10 genes.

1. S-Adenosyl-L-methionine:zymosterol C-methyltransferase
   S-Adenosyl-L-methionine + zymosterol ⇌ S-Adenosyl-L-homocysteine + Fecosterol + H+  (cytosol)
   Genes: I6L88_RS04600 or SMU26_RS05110

2. S-Adenosyl-L-methionine: Cycloartenol Methyltransferase
   S-Adenosyl-L-methionine + Cycloartenol ⇌ 24-Methylenecycloartanol + S-Adenosyl-L-homocysteine + H+  (cytosol)
   Genes: I6L88_RS04600 or SMU26_RS05110

3. hydroxycinnamoyl-CoA:anthocyanidin 3,5-diglucoside 5-O-glucoside-6-O-hydroxycinnamoyltransferase
   Caffeoyl-CoA + Pelargonidin 3,5-di-beta-D-glucoside ⇌ CoA + H+ + Pelargonidin 3-glucoside 5-caffeoylglucoside  (cytosol)
   Genes: SMU26_RS00450

4. hydroxycinnamoyl-CoA:anthocyanidin 3,5-diglucoside 5-O-glucoside-6-O-hydroxycinnamoyltransferase
   Caffeoyl-CoA + Delphinidin 3,5-diglucoside ⇌ CoA + Delphinidin 3-glucoside 5-caffoyl-glucoside + H+  (cytosol)
   Genes: SMU26_RS00450

5. hydroxycinnamoyl-CoA:anthocyanidin 3,5-diglucoside 5-O-glucoside-6-O-hydroxycinnamoyltransferase
   4-coumaroyl-CoA(4-) + Pelargonidin 3,5-di-beta-D-glucoside ⇌ Pelargonidin 3-O-beta-D-glucoside 5-O-(6-coumaroyl-beta-D-glucoside) + CoA  (cytosol)
   Genes: SMU26_RS00450

6. hydroxycinnamoyl-CoA:anthocyanidin 3,5-diglucoside 5-O-glucoside-6-O-hydroxycinnamoyltransferase
   4-coumaroyl-CoA(4-) + Delphinidin 3,5-diglucoside ⇌ Delphinidin 3-O-beta-D-glucoside 5-O-(6-coumaroyl-beta-D-glucoside) + CoA  (cytosol)
   Genes: SMU26_RS00450

7. hydroxycinnamoyl-CoA:anthocyanidin 3,5-diglucoside 5-O-glucoside-6-O-hydroxycinnamoyltransferase
   Caffeoyl-CoA + Cyanin ⇌ Cyanidin 3-glucoside 5-caffeoylglucoside + CoA + H+  (cytosol)
   Genes: SMU26_RS00450

8. hydroxycinnamoyl-CoA:anthocyanidin 3,5-diglucoside 5-O-glucoside-6-O-hydroxycinnamoyltransferase
   4-coumaroyl-CoA(4-) + Cyanin ⇌ Cyanidin 3-O-beta-D-glucoside 5-O-(6-coumaroyl-beta-D-glucoside) + CoA  (cytosol)
   Genes: SMU26_RS00450

9. (R)-mandelate:NAD+ 2-oxidoreductase
   NAD+ + (R)-Mandelate ⇌ Benzoylformate + H+ + NADH  (cytosol)
   Genes: WP_002264294.1 or SMU26_RS04295

10. (R)-(+)-Citronellal:NAD+ Oxidoreductase
   H2O + NAD+ + (R)-(+)-Citronellal ⇌ Citronellate + 2 H+ + NADH  (cytosol)
   Genes: SMU26_RS04295 or WP_002264294.1

11. (S)-(-)-Citronellal:NAD+ Oxidoreductase
   H2O + NAD+ + (S)-3,7-Dimethyloct-6-enal ⇌ Citronellate + 2 H+ + NADH  (cytosol)
   Genes: SMU26_RS04295 or WP_002264294.1

12. thiomorpholine-3-carboxylate:NADP+ 5,6-oxidoreductase
   NADP+ + Thiomorpholine 3-carboxylate ⇌ 3,4-Dehydrothiomorpholine-3-carboxylate + H+ + NADPH  (cytosol)
   Genes: WP_002272880.1 or I6L88_RS03975

13. thiomorpholine-3-carboxylate:NAD+ 5,6-oxidoreductase
   NAD+ + Thiomorpholine 3-carboxylate ⇌ 3,4-Dehydrothiomorpholine-3-carboxylate + H+ + NADH  (cytosol)
   Genes: I6L88_RS03975 or WP_002272880.1

14. violaxanthin-neoxanthin isomerase (epoxide-opening)
   Violaxanthin ⇌ Neoxanthin  (cytosol)
   Genes: WP_002273023.1 or WP_002263410.1 or SMU26_RS02230

15. violaxanthin-neoxanthin isomerase (epoxide-opening)
   9-cis-Neoxanthin ⇌ 9-cis-Violaxanthin  (cytosol)
   Genes: WP_002263410.1 or WP_002273023.1 or SMU26_RS02230

Genes: I6L88_RS04600, SMU26_RS05110, SMU26_RS00450, WP_002264294.1, SMU26_RS04295, WP_002272880.1, I6L88_RS03975, WP_002273023.1, WP_002263410.1, SMU26_RS02230